One subsystem of 376_genome (pavan-kumar-s/community_modelling), a genome-scale metabolic model of an organism or community that the file does not name: 3 reactions and 3 genes.

1. 2-dehydro-3-deoxy-D-galactonate-6-phosphate D-glyceraldehyde-3-phosphate-lyase (pyruvate-forming), EC 4.1.2.55, 4.1.2.14
   2-Dehydro-3-deoxy-D-galactonate 6-phosphate <=> Pyruvate + Glyceraldehyde3-phosphate  (cytosol)

2. 2-dehydro-3-deoxy-D-gluconate-6-phosphate D-glyceraldehyde-3-phosphate-lyase, EC 4.1.2.55, 4.1.2.14
   2-Keto-3-deoxy-6-phosphogluconate <=> Pyruvate + Glyceraldehyde3-phosphate  (cytosol)

3. D-4-Hydroxy-2-oxoglutarate glyoxylate-lyase, EC 4.1.1.112, 4.1.1.3, 7.2.4.2
   (2R)-2-hydroxy-4-oxopentanedioate <=> Pyruvate + Glyoxalate  (cytosol)
   Genes: (NODE_5_247994_246921 or NODE_5_227556_228674) and NODE_7_108799_110016

Genes: NODE_5_247994_246921, NODE_5_227556_228674, NODE_7_108799_110016

Subsystem: Entner-Doudoroff shunt